Nucleotides in an organism or community that the file does not name
Subsystem of P2_C2 (Mvgnu/glyclact), a genome-scale metabolic model of an organism or community that the file does not name. It holds 3 reactions and 3 genes.
The model file names no subsystems; reactions are grouped by the subsystem or pathway that their identifiers have in BiGG, VMH, KEGG or MetaCyc, so a group may be only a fragment of its pathway.

- DAMP + DATP <=> 2 DADP in the cytosol. Adenylate kinase (d form), encoded by IIHBOHIA_01642.
- ADPglucose + H2O => AMP + D-Glucose 1-phosphate + 2 H+ in the cytosol. ADPglucose diphosphatase (EC 3.6.1.13, 3.6.1.21, 3.6.1.9), no gene assigned.
- ATP + H+ + Sulfate => Adenosine 5'-phosphosulfate + Diphosphate in the cytosol. Sulfate adenylyltransferase (EC 2.7.7.4), encoded by IIHBOHIA_03373 and IIHBOHIA_03374.